# Tryptophan metabolism - Mycoplasmoides gallisepticum NC08_2008.031-4-3P
KEGG pathway mgan00380
Organism: Mycoplasmoides gallisepticum NC08_2008.031-4-3P (Prokaryotes > Bacteria > Mycoplasmatota > Mycoplasmoides)
Genes are placed on KEGG's reference pathway by orthology. The organism may not use every step.
Class: Metabolism > Amino acid metabolism

## Reactions
Indole-3-acetaldehyde => Indole-3-acetate. Indole-3-acetaldehyde + NAD+ + H2O <=> Indole-3-acetate + NADH + H+ (R02678, EC 1.2.1.3). Catalysed by aldehyde dehydrogenase (NAD+): HFMG08NCA_5115, HFMG08NCA_5277.
2-Oxoadipate => Glutaryl-CoA. 2-Oxoadipate + CoA + NAD+ <=> Glutaryl-CoA + CO2 + NADH + H+ (R01933, EC 1.2.1.-). Catalysed by dihydrolipoyl dehydrogenase: lpd (HFMG08NCA_3555).
5-Hydroxyindoleacetaldehyde => 5-Hydroxyindoleacetate. 5-Hydroxyindoleacetaldehyde + NAD+ + H2O <=> 5-Hydroxyindoleacetate + H+ + NADH (R04903, EC 1.2.1.3). Catalysed by aldehyde dehydrogenase (NAD+): HFMG08NCA_5115, HFMG08NCA_5277.
